AGORA2 Enterococcus faecalis ATCC 27275: Zeatin biosynthesis
Organism: Enterococcus faecalis ATCC 27275
3 reactions and 3 genes.

1. 2-Isopentenyl-diphosphate:ATP delta2-isopentenyltransferase (2IPDPIPT)
   ATP + Dimethylallyl diphosphate + H+ <=> Isopentenyladenosine-5-triphosphate + Diphosphate  (cytosol)
   Genes: UO9_RS17810 or WP_002387594.1

2. O-Acetyl-L-serine acetate-lyase (adding N6-substituted adenine) (ASAL)
   O-Acetyl-L-serine + trans-Zeatin <=> Acetate + H+ + Lupinate  (cytosol)
   Genes: WP_002363948.1

3. 2-Isopentenyl-diphosphate:ADP delta2-isopentenyltransferase (IPDPIPT)
   ADP + Dimethylallyl diphosphate + H+ <=> Isopnetenyladenosine-5-diphosphate + Diphosphate  (cytosol)
   Genes: WP_002387594.1 or UO9_RS17810